A KEGG organism pathway
Organism: Dysosmobacter welbionis (Prokaryotes > Bacteria > Clostridia > Dysosmobacter)
The steps and any description are KEGG's general ones. This genome's genes are matched to them by orthology.

[Reactions]
* Hydrogen sulfide => L-Cysteine. O-Acetyl-L-serine + Hydrogen sulfide <=> L-Cysteine + Acetate (R00897, EC 2.5.1.47). Catalysed by cysteine synthase: EIO64_16365.

This pathway is Sulfur cycle - Dysosmobacter welbionis.
KEGG pathway obj01320
Class: Pathway map

[Modules complete in this genome]
* Cysteine biosynthesis, serine => cysteine (M00021)
